Pentose and glucuronate interconversions in Lactiplantibacillus plantarum
Subsystem of Lactobacillus plantarum strain TISTR875 (Tjmoutinho/Lactobacillus), a genome-scale metabolic model of Lactiplantibacillus plantarum. It holds 13 reactions and 18 genes.
The model file names no subsystems; reactions are grouped by the subsystem or pathway that their identifiers have in BiGG, VMH, KEGG or MetaCyc, so a group may be only a fragment of its pathway.

1. Xylitol:NAD+ 2-oxidoreductase (D-xylulose-forming) (rxn01385_c), EC 1.1.1.9
   NAD + Xylitol <-> NADH + H+ + D-Lyxulose  (cytosol)
   Genes: 1590_._348_._peg_._913

2. D-xylose aldose-ketose-isomerase (rxn01044_c), EC 5.3.1.5
   Xylose <-> D-Lyxulose  (cytosol)
   Genes: 1590_._348_._peg_._2707

3. ATP:D-ribulose 5-phosphotransferase (rxn01114_c), EC 2.7.1.16, 2.7.1.47
   ATP + D-Ribulose <-> ADP + H+ + D-Ribulose5-phosphate  (cytosol)
   Genes: 1590_._348_._peg_._1326 or 1590_._348_._peg_._1078

4. UTP:alpha-D-glucose-1-phosphate uridylyltransferase (rxn00213_c), EC 2.7.7.9
   UTP + Glucose-1-phosphate <-> PPi + UDP-glucose  (cytosol)
   Genes: 1590_._348_._peg_._121

5. rxn05122 (rxn05122_c), EC 3.2.1.67
   H2O + Digalacturonate <-> 2 D-Galacturonate  (cytosol)
   Genes: 1590_._348_._peg_._942

6. 2-Dehydro-3-deoxy-D-gluconate:NAD+ 5-oxidoreductase (rxn01124_c), EC 1.1.1.125, 1.1.1.127
   NAD + 2-keto-3-deoxygluconate <-> NADH + H+ + 2,5-Diketo-3-deoxy-D-gluconate  (cytosol)
   Genes: 1590_._348_._peg_._1275 or 1590_._348_._peg_._1275

7. ATP:L-xylulose 1-phosphotransferase (rxn01390_c), EC 2.7.1.5
   ATP + L-Lyxulose <-> ADP + H+ + L-Xylulose 1-phosphate  (cytosol)
   Genes: 1590_._348_._peg_._1352

8. L-xylulose 1-phosphate glycolaldehyde-lyase (glycerone-phosphate-forming) (rxn01308_c), EC 4.1.2.19
   L-Xylulose 1-phosphate <-> Glycerone-phosphate + Glycolaldehyde  (cytosol)
   Genes: 1590_._348_._peg_._1321 or 1590_._348_._peg_._1851

9. L-Arabitol:NADP+ 1-oxidoreductase (rxn01291_c), EC 1.1.1.21
   NADP + L-Lyxitol <-> NADPH + H+ + L-Arabinose  (cytosol)
   Genes: 1590_._348_._peg_._1100 or 1590_._348_._peg_._1190 or 1590_._348_._peg_._2518

10. L-Arabinose aldose-ketose-isomerase (rxn01292_c), EC 5.3.1.4
   L-Arabinose <-> L-Ribulose  (cytosol)
   Genes: 1590_._348_._peg_._1324 or 1590_._348_._peg_._2114

11. ATP:L-ribulose 5-phosphotransferase (rxn01763_c), EC 2.7.1.16
   ATP + L-Ribulose <-> ADP + H+ + L-ribulose-5-phosphate  (cytosol)
   Genes: 1590_._348_._peg_._1326

12. L-ribulose-5-phosphate 4-epimerase (rxn04082_c), EC 5.1.3.4
   L-ribulose-5-phosphate <-> D-Xylulose5-phosphate  (cytosol)
   Genes: 1590_._348_._peg_._1325

13. L-ribulose-5-phosphate 3-epimerase (rxn02321_c), EC 5.-.-.-, 5.1.3.1, 5.1.3.22
   L-ribulose-5-phosphate <-> L-Xylulose 5-phosphate  (cytosol)
   Genes: 1590_._348_._peg_._1263 or 1590_._348_._peg_._189

Genes: 1590_._348_._peg_._913, 1590_._348_._peg_._1325, 1590_._348_._peg_._1326, 1590_._348_._peg_._1078, 1590_._348_._peg_._1324, 1590_._348_._peg_._2114, 1590_._348_._peg_._2707, 1590_._348_._peg_._121, 1590_._348_._peg_._942, 1590_._348_._peg_._1275, 1590_._348_._peg_._1352, 1590_._348_._peg_._1263, 1590_._348_._peg_._189, 1590_._348_._peg_._1100, 1590_._348_._peg_._1190, 1590_._348_._peg_._2518, 1590_._348_._peg_._1321, 1590_._348_._peg_._1851